Lactobacillus paracasei strain IIA (Tjmoutinho/Lactobacillus): Vitamin B6 metabolism
Organism: Lacticaseibacillus paracasei
8 reactions and 6 genes.
The model file names no subsystems; reactions are grouped by the subsystem or pathway that their identifiers have in BiGG, VMH, KEGG or MetaCyc, so a group may be only a fragment of its pathway.

- H2O + NAD + D-Erythrose4-phosphate → NADH + 2 H+ + 4-Phosphoerythronate in the cytosol. D-erythrose 4-phosphate:NAD+ oxidoreductase (EC 1.2.1.72), encoded by 1597__SBML_DOToSBML_DOT__peg_._374 or 1597__SBML_DOToSBML_DOT__peg_._881.
- NAD + 4-(Phosphonooxy)-threonine ⇌ NADH + H+ + 2-Amino-3-oxo-4-phosphonooxybutyrate in the cytosol. NAD-dependent threonine 4-phosphate dehydrogenase (EC 1.1.1.262), encoded by 1597__SBML_DOToSBML_DOT__peg_._2188 or 1597__SBML_DOToSBML_DOT__peg_._2188.
- H+ + 2-Amino-3-oxo-4-phosphonooxybutyrate → CO2 + 3-Amino-2-oxopropyl phosphate in the cytosol. rxn05116, encoded by 1597__SBML_DOToSBML_DOT__peg_._2188.
- ATP + Pyridoxal ⇌ ADP + Pyridoxal phosphate + H+ in the cytosol. ATP:pyridoxal 5'-phosphotransferase (EC 2.7.1.35), encoded by 1597__SBML_DOToSBML_DOT__peg_._1257 or 1597__SBML_DOToSBML_DOT__peg_._2754.
- H2O + 4-(Phosphonooxy)-threonine → Phosphate + 4-Hydroxy-L-threonine in the cytosol. O-Phospho-4-hydroxy-L-threonine phospho-lyase (adding water) (EC 4.2.3.1), encoded by 1597__SBML_DOToSBML_DOT__peg_._2753.
- ATP + Pyridoxol ⇌ ADP + H+ + Pyridoxine phosphate in the cytosol. ATP:pyridoxine 5'-phosphotransferase (EC 2.7.1.-, 2.7.1.35), encoded by 1597__SBML_DOToSBML_DOT__peg_._1257 or 1597__SBML_DOToSBML_DOT__peg_._2754.
- ATP + PM ⇌ ADP + H+ + Pyridoxamine phosphate in the cytosol. ATP:pyridoxal 5'-phosphotransferase (EC 2.7.1.35), encoded by 1597__SBML_DOToSBML_DOT__peg_._1257 or 1597__SBML_DOToSBML_DOT__peg_._2754.
- L-Glutamine + Glyceraldehyde3-phosphate + D-Ribulose5-phosphate → 3 H2O + Phosphate + Pyridoxal phosphate + L-Glutamate + H+ in the cytosol. Pyridoxal 5-phosphate synthase, no gene assigned.